One subsystem of Bacteria_sp_5 (MetabioinfomicsLab/Sanguineti_2025_code), a genome-scale metabolic model of an organism or community that the file does not name: 6 reactions and 3 genes.

1. L-Glutamine amidohydrolase, EC 6.3.5.5, 2.7.2.9
   H2O + L-Glutamine -> NH3 + L-Glutamate  (cytosol)
   Genes: mca_mca_bin_89263_contig_75487_1895_555

2. 3-aminopropanal:NAD+ oxidoreductase, EC 1.2.1.19, 1.5.1.35
   2 H+ + NADH + beta-Alanine <-> H2O + NAD + 3-Aminopropanal  (cytosol)
   Genes: mca_mca_bin_89263_contig_118634_1313_3

3. putrescine:2-oxoglutarate aminotransferase, EC 2.6.1.29
   2-Oxoglutarate + Putrescine -> L-Glutamate + 4-Aminobutanal  (cytosol)
   Genes: mca_mca_bin_89263_contig_106912_1965_901

4. 4-aminobutanal:NAD+ 1-oxidoreductase, EC 1.2.1.19, 1.5.1.35
   H2O + NAD + 4-Aminobutanal -> 2 H+ + NADH + GABA  (cytosol)
   Genes: mca_mca_bin_89263_contig_118634_1313_3

5. rxn05118, EC 2.6.1.82
   4-Aminobutanal <-> H2O + 1-Pyrroline  (cytosol)
   Genes: mca_mca_bin_89263_contig_106912_1965_901

6. 1-pyrroline dehydrogenase, EC 1.2.1.19, 1.5.1.35
   2 H2O + NAD + 1-Pyrroline -> 2 H+ + NADH + GABA  (cytosol)
   Genes: mca_mca_bin_89263_contig_118634_1313_3

Subsystem: seed.pwy369